One subsystem of 382_genome (pavan-kumar-s/community_modelling), a genome-scale metabolic model of an organism or community that the file does not name: 21 reactions and 7 genes.

1. Acetyl-CoA:acetyl-CoA C-acetyltransferase, EC 2.3.1.16, 2.3.1.9
   2 Acetyl-CoA ⇌ CoA + Acetoacetyl-CoA  (cytosol)
   Genes: NODE_1_2610242_2609082 or NODE_1_1004369_1003062 or NODE_1_875269_876447 or NODE_1_1499623_1498448
   KEGG R00238; MetaNetX MNXR95194

2. (S)-3-Hydroxybutanoyl-CoA:NAD+ oxidoreductase, EC 1.1.1.35
   NAD + (S)-3-Hydroxybutyryl-CoA ⇌ H+ + NADH + Acetoacetyl-CoA  (cytosol)
   Genes: NODE_1_2612441_2610255 or NODE_1_1003059_1000918
   KEGG R01975; MetaNetX MNXR100541

3. butanoyl-CoA:acetyl-CoA C-butanoyltransferase, EC 2.3.1.16, 2.3.1.9
   Acetyl-CoA + Butyryl-CoA ⇌ CoA + 3-Oxohexanoyl-CoA  (cytosol)
   Genes: NODE_1_2610242_2609082 or NODE_1_1004369_1003062 or NODE_1_875269_876444 or NODE_1_1499623_1498448
   KEGG R01177; MetaNetX MNXR95196

4. (S)-Hydroxyhexanoyl-CoA:NAD+ oxidoreductase, EC 1.1.1.35
   NAD + (S)-Hydroxyhexanoyl-CoA ⇌ H+ + NADH + 3-Oxohexanoyl-CoA  (cytosol)
   Genes: NODE_1_2612441_2610255 or NODE_1_1003059_1000918
   KEGG R04748; MetaNetX MNXR100543

5. (S)-3-Hydroxyhexadecanoyl-CoA:NAD+ oxidoreductase, EC 1.1.1.35
   NAD + (S)-3-Hydroxyhexadecanoyl-CoA ⇌ H+ + NADH + 3-Oxopalmitoyl-CoA  (cytosol)
   Genes: NODE_1_2612441_2610255 or NODE_1_1003059_1000918
   KEGG R04737; MetaNetX MNXR100548

6. (S)-3-Hydroxydodecanoyl-CoA:NAD+ oxidoreductase, EC 1.1.1.35
   NAD + (S)-3-Hydroxydodecanoyl-CoA ⇌ H+ + NADH + 3-Oxododecanoyl-CoA  (cytosol)
   Genes: NODE_1_2612441_2610255 or NODE_1_1003059_1000918
   KEGG R04741; MetaNetX MNXR100546

7. (S)-Hydroxydecanoyl-CoA:NAD+ oxidoreductase, EC 1.1.1.35
   NAD + (S)-Hydroxydecanoyl-CoA ⇌ H+ + NADH + 3-Oxodecanoyl-CoA  (cytosol)
   Genes: NODE_1_2612441_2610255 or NODE_1_1003059_1000918
   KEGG R04743; MetaNetX MNXR100545

8. (S)-Hydroxyoctanoyl-CoA:NAD+ oxidoreductase, EC 1.1.1.35
   NAD + (S)-Hydroxyoctanoyl-CoA ⇌ H+ + NADH + 3-Oxooctanoyl-CoA  (cytosol)
   Genes: NODE_1_2612441_2610255 or NODE_1_1003059_1000918
   KEGG R04745; MetaNetX MNXR100544

9. 3alpha,7alpha,24-trihydroxy-5beta-cholestanoyl-CoA:NAD+ oxidoreductase, EC 1.1.1.35
   NAD + 3alpha,7alpha,24-Trihydroxy-5beta-cholestanoyl-CoA ⇌ H+ + NADH + 3alpha,7alpha-Dihydroxy-5beta-24-oxocholestanoyl-CoA  (cytosol)
   Genes: NODE_1_2612441_2610255 or NODE_1_1003059_1000918
   KEGG R04810; MetaNetX MNXR109134

10. 3alpha,7alpha,12alpha,24-tetrahydroxy-5beta-cholestanoyl-CoA:NAD+ oxidoreductase, EC 1.1.1.35
   NAD + 3alpha,7alpha,12alpha,24-Tetrahydroxy-5beta-cholestanoyl-CoA ⇌ H+ + NADH + 3alpha,7alpha,12alpha-Trihydroxy-5beta-24-oxocholestanoyl-CoA  (cytosol)
   Genes: NODE_1_2612441_2610255 or NODE_1_1003059_1000918
   KEGG R04812; MetaNetX MNXR109136

11. 3alpha,7alpha,12alpha,24-tetrahydroxy-5beta-cholestanoyl-CoA:NAD+ oxidoreductase, EC 1.1.1.35
   NAD + (24R,25R)-3alpha,7alpha,12alpha,24-Tetrahydroxy-5beta-cholestan-26- oyl-CoA ⇌ H+ + NADH + 3alpha,7alpha,12alpha-Trihydroxy-5beta-24-oxocholestanoyl-CoA  (cytosol)
   Genes: NODE_1_2612441_2610255 or NODE_1_1003059_1000918

12. (3S)-3-Hydroxyacyl-CoA:NAD+ oxidoreductase, EC 1.1.1.35
   NAD + (Hydroxymethylphenyl)succinyl-CoA ⇌ H+ + NADH + Benzoylsuccinyl-CoA  (cytosol)
   Genes: NODE_1_2612441_2610255 or NODE_1_1003059_1000918
   KEGG R05575; MetaNetX MNXR109693

13. (S)-3-hydroxyacyl-CoA:NAD+ oxidoreductase, EC 1.1.1.35
   H+ + NADH + 3-Oxoadipyl-CoA → NAD + (3S)-3-Hydroxyadipyl-CoA  (cytosol)
   Genes: NODE_1_2612441_2610255 or NODE_1_1003059_1000918
   KEGG R06941; MetaNetX MNXR100555

14. (3S)-3-Hydroxyacyl-CoA:NAD+ oxidoreductase, EC 1.1.1.35
   NAD + (S)-3-Hydroxyacyl-CoA ⇌ H+ + NADH + 3-Oxoacyl-CoA  (cytosol)
   Genes: NODE_1_2612441_2610255 or NODE_1_1003059_1000918
   KEGG R01778; MetaNetX MNXR100551

15. (S)-3-Hydroxytetradecanoyl-CoA:NAD+ oxidoreductase, EC 1.1.1.35
   H+ + NADH + 3-Oxotetradecanoyl-CoA → NAD + (S)-3-Hydroxytetradecanoyl-CoA  (cytosol)
   Genes: NODE_1_2612441_2610255 or NODE_1_1003059_1000918
   KEGG R04739; MetaNetX MNXR100547

16. rxn07680, EC 1.1.1.35
   NAD + 3-Hydroxy-OPC8-CoA ⇌ H+ + NADH + 3-Oxo-OPC8-CoA  (cytosol)
   Genes: NODE_1_2612441_2610255 or NODE_1_1003059_1000918
   KEGG R07890; MetaNetX MNXR111473

17. rxn07684, EC 1.1.1.35
   NAD + 3-Hydroxy-OPC6-CoA ⇌ H+ + NADH + 3-Oxo-OPC6-CoA  (cytosol)
   Genes: NODE_1_2612441_2610255 or NODE_1_1003059_1000918
   KEGG R07894; MetaNetX MNXR111477

18. rxn07688, EC 1.1.1.35
   NAD + 3-Hydroxy-OPC4-CoA ⇌ H+ + NADH + 3-Oxo-OPC4-CoA  (cytosol)
   Genes: NODE_1_2612441_2610255 or NODE_1_1003059_1000918
   KEGG R07898; MetaNetX MNXR111481

19. 3-hydroxy-5-methylhex-4-enoyl-CoA:NAD+ oxidoreductase, EC 1.1.1.35
   NAD + 3-Hydroxy-5-methylhex-4-enoyl-CoA ⇌ H+ + NADH + 5-Methyl-3-oxo-4-hexenoyl-CoA  (cytosol)
   Genes: NODE_1_2612441_2610255 or NODE_1_1003059_1000918
   KEGG R08094; MetaNetX MNXR111673

20. 3-hydroxyacyl-CoA dehydrogenase (3-oxooctadecanoyl-CoA), EC 1.1.1.35
   NAD + (S)-3-Hydroxyoctadecanoyl-CoA → H+ + NADH + 3-Oxostearoyl-CoA  (cytosol)
   Genes: NODE_1_2612441_2610255 or NODE_1_1003059_1000918

21. 3-Hydroxy-2-methylpropanoate:NAD+ oxidoreductase, EC 1.1.1.35
   NAD + (2R)-3-hydroxy-2-methylpropanoate ⇌ H+ + NADH + (2S)-2-methyl-3-oxopropanoate  (cytosol)
   Genes: NODE_1_2612441_2610255 or NODE_1_1003059_1000918

Genes: NODE_1_2610242_2609082, NODE_1_1004369_1003062, NODE_1_875269_876447, NODE_1_1499623_1498448, NODE_1_875269_876444, NODE_1_2612441_2610255, NODE_1_1003059_1000918

Subsystem: methyl tert-butyl ether degradation